Fatty acid biosynthesis in an organism or community that the file does not name
Subsystem of bin5.mdl (vicru93/Community-scale-metabolic-modelling-in-AD), a genome-scale metabolic model of an organism or community that the file does not name. It holds 33 reactions and 29 genes.
The model file names no subsystems; reactions are grouped by the subsystem or pathway that their identifiers have in BiGG, VMH, KEGG or MetaCyc, so a group may be only a fragment of its pathway.

reaction | equation | compartment | EC | gene rule | PMID
biotin-carboxyl-carrier-protein:carbon-dioxide ligase (ADP-forming) | ATP + H2CO3 + Holo-[carboxylase] -> ADP + Phosphate + H+ + Carboxybiotin-carboxyl-carrier protein | cytosol | 6.3.4.14 | bin5_SPAdes_re-assembly_contigs.fa_assembly.RAST.CDS.232 | -
(3R)-3-Hydroxypalmitoyl-[acyl-carrier-protein]:NADP+ oxidoreductase | NADP + R-3-hydroxypalmitoyl-acyl-carrierprotein- <-> NADPH + 3-oxohexadecanoyl-acp | cytosol | 1.1.1.100, 2.3.1.85, 2.3.1.86 | (bin5_SPAdes_re-assembly_contigs.fa_assembly.RAST.CDS.780_mRNA and bin5_SPAdes_re-assembly_contigs.fa_assembly.RAST.CDS.780 and bin5_SPAdes_re-assembly_contigs.fa_assembly.RAST.CDS.72_mRNA and bin5_SPAdes_re-assembly_contigs.fa_assembly.RAST.CDS.72) or bin5_SPAdes_re-assembly_contigs.fa_assembly.RAST.CDS.1714 | -
(3R)-3-Hydroxydodecanoyl-[acyl-carrier-protein]:NADP+ oxidoreductase | NADP + D-3-Hydroxydodecanoyl-[acp] <-> NADPH + 3-oxododecanoyl-acp | cytosol | 1.1.1.100, 2.3.1.85, 2.3.1.86 | (bin5_SPAdes_re-assembly_contigs.fa_assembly.RAST.CDS.780_mRNA and bin5_SPAdes_re-assembly_contigs.fa_assembly.RAST.CDS.780 and bin5_SPAdes_re-assembly_contigs.fa_assembly.RAST.CDS.72_mRNA and bin5_SPAdes_re-assembly_contigs.fa_assembly.RAST.CDS.72) or bin5_SPAdes_re-assembly_contigs.fa_assembly.RAST.CDS.1714 | -
(3R)-3-Hydroxydecanoyl-[acyl-carrier-protein]:NADP+ oxidoreductase | NADP + (R)-3-Hydroxydecanoyl-[acyl-carrier protein] <-> NADPH + H+ + 3-oxodecanoyl-acp | cytosol | 1.1.1.100, 2.3.1.85, 2.3.1.86 | (bin5_SPAdes_re-assembly_contigs.fa_assembly.RAST.CDS.780_mRNA and bin5_SPAdes_re-assembly_contigs.fa_assembly.RAST.CDS.780 and bin5_SPAdes_re-assembly_contigs.fa_assembly.RAST.CDS.72_mRNA and bin5_SPAdes_re-assembly_contigs.fa_assembly.RAST.CDS.72) or bin5_SPAdes_re-assembly_contigs.fa_assembly.RAST.CDS.1714 | -
(3R)-3-Hydroxyhexanoyl-[acyl-carrier-protein]:NADP+ oxidoreductase | NADP + D-3-Hydroxyhexanoyl-[acp] <-> NADPH + 3-Oxohexanoyl-[acp] | cytosol | 1.1.1.100, 2.3.1.85, 2.3.1.86 | (bin5_SPAdes_re-assembly_contigs.fa_assembly.RAST.CDS.780_mRNA and bin5_SPAdes_re-assembly_contigs.fa_assembly.RAST.CDS.780 and bin5_SPAdes_re-assembly_contigs.fa_assembly.RAST.CDS.72_mRNA and bin5_SPAdes_re-assembly_contigs.fa_assembly.RAST.CDS.72) or bin5_SPAdes_re-assembly_contigs.fa_assembly.RAST.CDS.1714 | -
(3R)-3-Hydroxybutanoyl-[acyl-carrier protein]:NADP+ oxidoreductase | NADP + (R)-3-Hydroxybutanoyl-[acyl-carrier protein] <-> NADPH + Acetoacetyl-ACP | cytosol | 1.1.1.100, 2.3.1.85, 2.3.1.86 | (bin5_SPAdes_re-assembly_contigs.fa_assembly.RAST.CDS.780_mRNA and bin5_SPAdes_re-assembly_contigs.fa_assembly.RAST.CDS.780 and bin5_SPAdes_re-assembly_contigs.fa_assembly.RAST.CDS.72_mRNA and bin5_SPAdes_re-assembly_contigs.fa_assembly.RAST.CDS.72) or bin5_SPAdes_re-assembly_contigs.fa_assembly.RAST.CDS.1714 | -
Palmitate:CoA ligase (AMP-forming) | ATP + CoA + Palmitate -> PPi + AMP + H+ + Palmitoyl-CoA | cytosol | 6.2.1.3 | bin5_SPAdes_re-assembly_contigs.fa_assembly.RAST.CDS.79_mRNA and bin5_SPAdes_re-assembly_contigs.fa_assembly.RAST.CDS.686 and bin5_SPAdes_re-assembly_contigs.fa_assembly.RAST.CDS.608_mRNA and bin5_SPAdes_re-assembly_contigs.fa_assembly.RAST.CDS.1517 and bin5_SPAdes_re-assembly_contigs.fa_assembly.RAST.CDS.341 and bin5_SPAdes_re-assembly_contigs.fa_assembly.RAST.CDS.1517_mRNA and bin5_SPAdes_re-assembly_contigs.fa_assembly.RAST.CDS.79 and bin5_SPAdes_re-assembly_contigs.fa_assembly.RAST.CDS.388 and bin5_SPAdes_re-assembly_contigs.fa_assembly.RAST.CDS.388_mRNA and bin5_SPAdes_re-assembly_contigs.fa_assembly.RAST.CDS.341_mRNA and bin5_SPAdes_re-assembly_contigs.fa_assembly.RAST.CDS.608 and bin5_SPAdes_re-assembly_contigs.fa_assembly.RAST.CDS.686_mRNA | -
[Acyl-carrier-protein] acetyltransferase | CoA + H+ + hexadecanoyl-acp <-> Palmitoyl-CoA + ACP | cytosol | - | bin5_SPAdes_re-assembly_contigs.fa_assembly.RAST.CDS.1455_mRNA and bin5_SPAdes_re-assembly_contigs.fa_assembly.RAST.CDS.1455 | -
Malonyl-CoA:[acyl-carrier-protein] S-malonyltransferase | H+ + Malonyl-CoA + ACP <-> CoA + Malonyl-acyl-carrierprotein- | cytosol | 2.3.1.39, 2.3.1.85, 2.3.1.86 | bin5_SPAdes_re-assembly_contigs.fa_assembly.RAST.CDS.486_mRNA and bin5_SPAdes_re-assembly_contigs.fa_assembly.RAST.CDS.486 and bin5_SPAdes_re-assembly_contigs.fa_assembly.RAST.CDS.1455_mRNA and bin5_SPAdes_re-assembly_contigs.fa_assembly.RAST.CDS.1455 | -
butyryl-[acyl-carrier protein]:malonyl-[acyl-carrier-protein] C-acyltransferase (decarboxylating) | Butyryl-ACP + Malonyl-acyl-carrierprotein- -> CO2 + 3-Oxohexanoyl-[acp] + ACP | cytosol | 2.3.1.180, 2.3.1.85, 2.3.1.86, 2.3.1.179, 2.3.1.41 | bin5_SPAdes_re-assembly_contigs.fa_assembly.RAST.CDS.1456 and bin5_SPAdes_re-assembly_contigs.fa_assembly.RAST.CDS.1456_mRNA | -
acetyl-CoA:[acyl-carrier-protein] S-acetyltransferase | Acetyl-CoA + ACP <-> CoA + Acetyl-ACP | cytosol | 2.3.1.180, 2.3.1.85, 2.3.1.86, 2.3.1.38, 2.3.1.179 | bin5_SPAdes_re-assembly_contigs.fa_assembly.RAST.CDS.486_mRNA and bin5_SPAdes_re-assembly_contigs.fa_assembly.RAST.CDS.486 | -
Acyl-[acyl-carrier-protein]:malonyl-[acyl-carrier-protein] C-acyltransferase (decarboxylating) | Malonyl-acyl-carrierprotein- + Acetyl-ACP -> CO2 + Acetoacetyl-ACP + ACP | cytosol | 2.3.1.180, 2.3.1.85, 2.3.1.86, 2.3.1.179, 2.3.1.41 | bin5_SPAdes_re-assembly_contigs.fa_assembly.RAST.CDS.1456 and bin5_SPAdes_re-assembly_contigs.fa_assembly.RAST.CDS.1456_mRNA | -
hexanoyl-[acyl-carrier protein]:malonyl-[acyl-carrier-protein] C-acyltransferase (decarboxylating) | H+ + Hexanoyl-ACP + Malonyl-acyl-carrierprotein- -> CO2 + 3-oxooctanoyl-acp + ACP | cytosol | 2.3.1.180, 2.3.1.85, 2.3.1.86, 2.3.1.179, 2.3.1.41 | bin5_SPAdes_re-assembly_contigs.fa_assembly.RAST.CDS.1456 and bin5_SPAdes_re-assembly_contigs.fa_assembly.RAST.CDS.1456_mRNA | -
(3R)-3-Hydroxyoctanoyl-[acyl-carrier-protein]:NADP+ oxidoreductase | NADP + (R)-3-Hydroxyoctanoyl-[acyl-carrier protein] <-> NADPH + H+ + 3-oxooctanoyl-acp | cytosol | 1.1.1.100, 2.3.1.85, 2.3.1.86 | (bin5_SPAdes_re-assembly_contigs.fa_assembly.RAST.CDS.780_mRNA and bin5_SPAdes_re-assembly_contigs.fa_assembly.RAST.CDS.780 and bin5_SPAdes_re-assembly_contigs.fa_assembly.RAST.CDS.72_mRNA and bin5_SPAdes_re-assembly_contigs.fa_assembly.RAST.CDS.72) or bin5_SPAdes_re-assembly_contigs.fa_assembly.RAST.CDS.1714 | -
FabH | Acetyl-CoA + Malonyl-acyl-carrierprotein- -> CoA + CO2 + Acetoacetyl-ACP | cytosol | 2.3.1.180 | bin5_SPAdes_re-assembly_contigs.fa_assembly.RAST.CDS.1456 | -
Decanoyl-[acyl-carrier protein]:malonyl-[acyl-carrier-protein] C-acyltransferase (decarboxylating) | Decanoyl-ACP + Malonyl-acyl-carrierprotein- -> CO2 + 3-oxododecanoyl-acp + ACP | cytosol | 2.3.1.180, 2.3.1.85, 2.3.1.86, 2.3.1.179, 2.3.1.41 | bin5_SPAdes_re-assembly_contigs.fa_assembly.RAST.CDS.1456 and bin5_SPAdes_re-assembly_contigs.fa_assembly.RAST.CDS.1456_mRNA | -
dodecanoyl-[acyl-carrier-protein]:malonyl-[acyl-carrier-protein] C-acyltransferase (decarboxylating) | Dodecanoyl-ACP + Malonyl-acyl-carrierprotein- -> CO2 + 3-oxotetradecanoyl-acp + ACP | cytosol | 2.3.1.180, 2.3.1.85, 2.3.1.86, 2.3.1.179, 2.3.1.41 | bin5_SPAdes_re-assembly_contigs.fa_assembly.RAST.CDS.1456 and bin5_SPAdes_re-assembly_contigs.fa_assembly.RAST.CDS.1456_mRNA | -
(3R)-3-Hydroxytetradecanoyl-[acyl-carrier-protein]:NADP+ oxidoreductase | NADP + HMA <-> NADPH + 3-oxotetradecanoyl-acp | cytosol | 1.1.1.100, 2.3.1.85, 2.3.1.86 | (bin5_SPAdes_re-assembly_contigs.fa_assembly.RAST.CDS.780_mRNA and bin5_SPAdes_re-assembly_contigs.fa_assembly.RAST.CDS.780 and bin5_SPAdes_re-assembly_contigs.fa_assembly.RAST.CDS.72_mRNA and bin5_SPAdes_re-assembly_contigs.fa_assembly.RAST.CDS.72) or bin5_SPAdes_re-assembly_contigs.fa_assembly.RAST.CDS.1714 | -
Tetradecanoyl-[acyl-carrier protein]:malonyl-[acyl-carrier-protein] C-acyltransferase (decarboxylating) | Myristoyl-ACP + Malonyl-acyl-carrierprotein- -> CO2 + 3-oxohexadecanoyl-acp + ACP | cytosol | 2.3.1.180, 2.3.1.85, 2.3.1.86, 2.3.1.179, 2.3.1.41 | bin5_SPAdes_re-assembly_contigs.fa_assembly.RAST.CDS.1456 and bin5_SPAdes_re-assembly_contigs.fa_assembly.RAST.CDS.1456_mRNA | -
Octanoyl-[acyl-carrier protein]:malonyl-[acyl-carrier-protein] C-acyltransferase (decarboxylating) | Octanoyl-ACP + Malonyl-acyl-carrierprotein- -> CO2 + 3-oxodecanoyl-acp + ACP | cytosol | 2.3.1.180, 2.3.1.85, 2.3.1.86, 2.3.1.179, 2.3.1.41 | bin5_SPAdes_re-assembly_contigs.fa_assembly.RAST.CDS.1456 and bin5_SPAdes_re-assembly_contigs.fa_assembly.RAST.CDS.1456_mRNA | -
Acetyl-CoA:carbon-dioxide ligase (ADP-forming) | ATP + Acetyl-CoA + H2CO3 -> ADP + Phosphate + H+ + Malonyl-CoA | cytosol | 6.4.1.2 | (bin5_SPAdes_re-assembly_contigs.fa_assembly.RAST.CDS.1376 and bin5_SPAdes_re-assembly_contigs.fa_assembly.RAST.CDS.1430_mRNA and bin5_SPAdes_re-assembly_contigs.fa_assembly.RAST.CDS.1430) or bin5_SPAdes_re-assembly_contigs.fa_assembly.RAST.CDS.1376 | -
Hexadecanoyl-[acyl-carrier protein]:malonyl-CoA C-acyltransferase(decarboxylating, oxoacyl- and enoyl-reducing) | NADH + H+ + (2E)-Hexadecenoyl-[acp] -> NAD + hexadecanoyl-acp | cytosol | 1.3.1.9, 2.3.1.86 | bin5_SPAdes_re-assembly_contigs.fa_assembly.RAST.CDS.1457 and bin5_SPAdes_re-assembly_contigs.fa_assembly.RAST.CDS.1715 | -
Tetradecanoyl-[acyl-carrier protein]:malonyl-CoA C-acyltransferase(decarboxylating, oxoacyl- and enoyl-reducing) | NADH + 2 H+ + (2E)-Tetradecenoyl-[acp] -> NAD + Myristoyl-ACP | cytosol | 1.3.1.9, 2.3.1.86 | bin5_SPAdes_re-assembly_contigs.fa_assembly.RAST.CDS.1457 and bin5_SPAdes_re-assembly_contigs.fa_assembly.RAST.CDS.1715 | -
(3R)-3-Hydroxybutanoyl-[acyl-carrier-protein] hydro-lyase | (R)-3-Hydroxyoctanoyl-[acyl-carrier protein] -> H2O + (2E)-Octenoyl-[acp] | cytosol | 2.3.1.85, 2.3.1.86, 4.2.1.59, 4.2.1.58, 4.2.1.61 | - | -
Octanoyl-[acyl-carrier protein]:malonyl-CoA C-acyltransferase(decarboxylating, oxoacyl- and enoyl-reducing) | NADH + H+ + (2E)-Octenoyl-[acp] -> NAD + Octanoyl-ACP | cytosol | 1.3.1.9, 2.3.1.86 | bin5_SPAdes_re-assembly_contigs.fa_assembly.RAST.CDS.1457 and bin5_SPAdes_re-assembly_contigs.fa_assembly.RAST.CDS.1715 | -
(3R)-3-Hydroxybutanoyl-[acyl-carrier-protein] hydro-lyase | (R)-3-Hydroxybutanoyl-[acyl-carrier protein] -> H2O + But-2-enoyl-[acyl-carrier protein] | cytosol | 4.2.1.58 | - | -
Butyryl-[acyl-carrier protein]:malonyl-CoA C-acyltransferase(decarboxylating, oxoacyl- and enoyl-reducing) | NADH + 2 H+ + But-2-enoyl-[acyl-carrier protein] -> NAD + Butyryl-ACP | cytosol | 1.3.1.9, 2.3.1.86 | bin5_SPAdes_re-assembly_contigs.fa_assembly.RAST.CDS.1457 and bin5_SPAdes_re-assembly_contigs.fa_assembly.RAST.CDS.1715 | -
(3R)-3-Hydroxybutanoyl-[acyl-carrier-protein] hydro-lyase | D-3-Hydroxyhexanoyl-[acp] -> H2O + (2E)-Hexenoyl-[acp] | cytosol | 4.2.1.58, 2.3.1.85, 4.2.1.59, 2.3.1.86 | - | -
Hexanoyl-[acyl-carrier protein]:malonyl-CoA C-acyltransferase(decarboxylating, oxoacyl- and enoyl-reducing) | NADH + H+ + (2E)-Hexenoyl-[acp] -> NAD + Hexanoyl-ACP | cytosol | 1.3.1.9, 2.3.1.86 | bin5_SPAdes_re-assembly_contigs.fa_assembly.RAST.CDS.1457 and bin5_SPAdes_re-assembly_contigs.fa_assembly.RAST.CDS.1715 | -
(3R)-3-Hydroxybutanoyl-[acyl-carrier-protein] hydro-lyase | D-3-Hydroxydodecanoyl-[acp] -> H2O + (2E)-Dodecenoyl-[acp] | cytosol | 2.3.1.85, 2.3.1.86, 4.2.1.60, 4.2.1.59, 4.2.1.58, 4.2.1.61 | - | -
Dodecanoyl-[acyl-carrier protein]:malonyl-CoA C-acyltransferase(decarboxylating, oxoacyl- and enoyl-reducing) | NADH + 2 H+ + (2E)-Dodecenoyl-[acp] -> NAD + Dodecanoyl-ACP | cytosol | 1.3.1.9, 2.3.1.86 | bin5_SPAdes_re-assembly_contigs.fa_assembly.RAST.CDS.1457 and bin5_SPAdes_re-assembly_contigs.fa_assembly.RAST.CDS.1715 | -
(3R)-3-Hydroxybutanoyl-[acyl-carrier-protein] hydro-lyase | (R)-3-Hydroxydecanoyl-[acyl-carrier protein] -> H2O + H+ + (2E)-Decenoyl-[acp] | cytosol | 2.3.1.85, 2.3.1.86, 4.2.1.60, 4.2.1.58, 4.2.1.61 | - | -
Decanoyl-[acyl-carrier protein]:malonyl-CoA C-acyltransferase(decarboxylating, oxoacyl- and enoyl-reducing) | NADH + 2 H+ + (2E)-Decenoyl-[acp] -> NAD + Decanoyl-ACP | cytosol | 1.3.1.9, 2.3.1.86 | bin5_SPAdes_re-assembly_contigs.fa_assembly.RAST.CDS.1457 and bin5_SPAdes_re-assembly_contigs.fa_assembly.RAST.CDS.1715 | -